Glyoxylate and dicarboxylate metabolism in Clostridioides difficile CD196
Subsystem of Clostridium difficile CD196 (MrKort/sbml-glpk_converter), a genome-scale metabolic model of Clostridioides difficile CD196. It holds 14 reactions and 8 genes.

1. formate dehydrogenase, EC 1.2.1.2
   NAD+ + Formate => NADH + CO2  (cytosol)
   Genes: 645462.11.peg.761 or 645462.11.peg.3332

2. Glycolaldehyde dehydrogenase, EC 1.2.1.21
   NAD+ + H2O + glycolaldehyde => 2 H+ + NADH + glycolate  (cytosol)

3. Glycolate dehydrogenase (NAD), EC 1.1.1.26
   NAD+ + glycolate <=> H+ + NADH + glyoxylate  (cytosol)

4. glyoxalate carboligase, EC 4.1.1.47
   H+ + 2 glyoxylate => CO2 + 2-Hydroxy-3-oxopropanoate  (cytosol)

5. tartronate semialdehyde reductase, EC 1.1.1.60
   H+ + NADH + 2-Hydroxy-3-oxopropanoate <=> NAD+ + D-glycerate  (cytosol)
   Genes: 645462.11.peg.2813

6. tartronate semialdehyde reductase, NADP, EC 1.1.1.60
   H+ + NADPH + 2-Hydroxy-3-oxopropanoate => NADP+ + D-glycerate  (cytosol)
   Genes: 645462.11.peg.2813

7. glyoxylate oxidase, EC 1.2.3.5
   NAD+ + H2O + glyoxylate => 2 H+ + NADH + oxalate(2-)  (cytosol)
   Genes: 645462.11.peg.2199

8. Glycolate oxidase, EC 1.1.3.15
   O2 + glycolate => glyoxylate + Hydrogen peroxide  (cytosol)
   Genes: 645462.11.peg.1082

9. Glycolate oxidase, EC 1.1.3.15
   Ubiquinone-8 + glycolate => glyoxylate + Ubiquinol-8  (cytosol)
   Genes: 645462.11.peg.1082

10. Glycolate oxidase, EC 1.1.3.15
   Menaquinone 8 + glycolate => glyoxylate + Menaquinol 8  (cytosol)
   Genes: 645462.11.peg.1082

11. Glycolate oxidase, EC 1.1.3.15
   2-Demethylmenaquinone 8 + glycolate => glyoxylate + 2-Demethylmenaquinol 8  (cytosol)
   Genes: 645462.11.peg.1082

12. Glycoaldehyde:CO2 ligase, EC 4.1.1.40
   CO2 + glycolaldehyde => H+ + 3-hydroxypyruvate  (cytosol)

13. Phosphoglycolate phosphatase, EC 3.1.3.18
   H2O + 2-phosphonatoglycolate(3-) => phosphate + glycolate  (cytosol)
   Genes: 645462.11.peg.3614

14. L(+)-tartrate dehydratase, EC 4.2.1.32
   L-tartrate => H2O + Oxaloacetate  (cytosol)
   Genes: 645462.11.peg.925 or 645462.11.peg.924

Genes: 645462.11.peg.761, 645462.11.peg.3332, 645462.11.peg.2199, 645462.11.peg.1082, 645462.11.peg.3614, 645462.11.peg.925, 645462.11.peg.924, 645462.11.peg.2813